Pathway: Biosynthesis of secondary metabolites - Lactococcus lactis subsp. cremoris MG1363 (part 2 of 2)
KEGG pathway llm01110
Organism: Lactococcus lactis subsp. cremoris MG1363 (Prokaryotes > Bacteria > Bacilli > Lactococcus)
Genes are placed on KEGG's reference pathway by orthology. The organism may not use every step.

[Further reactions]
- Pyruvate <=> Phosphoenolpyruvate. ATP + Pyruvate <=> ADP + Phosphoenolpyruvate (R00200, EC 2.7.1.40). Catalysed by pyruvate kinase: pyk (llmg_1119).
- Pyruvate <=> Acetyl-CoA. Pyruvate + CoA + NAD+ <=> Acetyl-CoA + CO2 + NADH + H+ (R00209, EC 1.2.1.104). Catalysed by pyruvate dehydrogenase E1 component subunit alpha: pdhA (llmg_0074); pyruvate dehydrogenase E1 component subunit beta: pdhB (llmg_0073); dihydrolipoyl dehydrogenase: pdhD; pyruvate dehydrogenase E2 component (dihydrolipoyllysine-residue acetyltransferase): pdhC (llmg_0072).
- Pyruvate <=> Acetyl-CoA. 2 Reduced ferredoxin + Acetyl-CoA + CO2 + 2 H+ <=> 2 Oxidized ferredoxin + Pyruvate + CoA (R01196, EC 1.2.7.1). Catalysed by pyruvate-ferredoxin/flavodoxin oxidoreductase: nifJ (llmg_0447).
- L-Tyrosine <=> 3-(4-Hydroxyphenyl)pyruvate. L-Tyrosine + 2-Oxoglutarate <=> 3-(4-Hydroxyphenyl)pyruvate + L-Glutamate (R00734, EC 2.6.1.9). Catalysed by histidinol-phosphate aminotransferase: hisC.
- Dimethylallyl diphosphate <=> tRNA containing 6-isopentenyladenosine. Dimethylallyl diphosphate + tRNA adenine <=> Diphosphate + tRNA containing 6-isopentenyladenosine (R01122, EC 2.5.1.75). Catalysed by tRNA dimethylallyltransferase: miaA (llmg_0591).
- Menaquinone <=> Menaquinol. Menaquinone + H+ + NADH <=> Menaquinol + NAD+ (R02964, EC 1.6.5.2). Catalysed by NAD(P)H dehydrogenase (quinone): llmg_2452.
- Phylloquinol <=> Phylloquinone. Phylloquinone + NADH + H+ <=> Phylloquinol + NAD+ (R03816, EC 1.6.5.2). Catalysed by NAD(P)H dehydrogenase (quinone): llmg_2452.
- (S)-2-Acetolactate <=> (R)-Acetoin. (S)-2-Acetolactate <=> (R)-Acetoin + CO2 (R02948, EC 4.1.1.5). Catalysed by acetolactate decarboxylase: aldB (llmg_1275), aldC (llmg_1464).
- Diacetyl <=> (S)-Acetoin. Diacetyl + NADH + H+ <=> (S)-Acetoin + NAD+ (R09078, EC 1.1.1.304). Catalysed by meso-butanediol dehydrogenase / (S,S)-butanediol dehydrogenase / diacetyl reductase: dar (llmg_0339), butA (llmg_1641).
- L-Valine <=> 3-Methyl-2-oxobutanoic acid. L-Valine + Pyruvate <=> 3-Methyl-2-oxobutanoic acid + L-Alanine (R01215, EC 2.6.1.66). Catalysed by alanine-synthesizing transaminase: aspC (llmg_0171).
- 2-Oxoglutarate <=> Succinyl-CoA. 2-Oxoglutarate + CoA + NAD+ <=> Succinyl-CoA + CO2 + NADH + H+ (R08549, EC 1.2.1.105). Catalysed by dihydrolipoyl dehydrogenase: pdhD.
- L-Glutamate <=> 2-Oxoglutarate. 2 L-Glutamate + NADP+ <=> L-Glutamine + 2-Oxoglutarate + NADPH + H+ (R00114, EC 1.4.1.13). Catalysed by glutamate synthase (NADPH) large chain: gltB (llmg_1183); glutamate synthase (NADPH) small chain: gltD (llmg_1184).
- L-Glutamate <=> L-Glutamyl 5-phosphate. ATP + L-Glutamate <=> ADP + L-Glutamyl 5-phosphate (R00239, EC 2.7.2.11). Catalysed by glutamate 5-kinase: proB (llmg_0885).
- L-Glutamate <=> N-Acetyl-L-glutamate. Acetyl-CoA + L-Glutamate <=> CoA + N-Acetyl-L-glutamate (R00259, EC 2.3.1.1). Catalysed by glutamate N-acetyltransferase / amino-acid N-acetyltransferase: argJ (llmg_1757).
- N-Acetyl-L-glutamate <=> N-Acetyl-L-glutamate 5-phosphate. ATP + N-Acetyl-L-glutamate <=> ADP + N-Acetyl-L-glutamate 5-phosphate (R02649, EC 2.7.2.8). Catalysed by acetylglutamate kinase: argB (llmg_1755).
- 3-Phospho-D-glycerate <=> 3-Phospho-D-glyceroyl phosphate. ATP + 3-Phospho-D-glycerate <=> ADP + 3-Phospho-D-glyceroyl phosphate (R01512, EC 2.7.2.3). Catalysed by phosphoglycerate kinase: pgk (llmg_0253).
- 3-Phospho-D-glycerate <=> 3-Phosphonooxypyruvate. 3-Phospho-D-glycerate + NAD+ <=> 3-Phosphonooxypyruvate + NADH + H+ (R01513, EC 1.1.1.95). Catalysed by D-3-phosphoglycerate dehydrogenase / 2-oxoglutarate reductase: serA (llmg_0566).
- L-Serine <=> Pyruvate. L-Serine <=> Pyruvate + Ammonia (R00220, EC 4.3.1.17, 4.3.1.19). Catalysed by L-serine dehydratase: sdaA (llmg_1732), sdaB (llmg_1733); threonine dehydratase: ilvA (llmg_1276).
- L-Serine <=> O-Phospho-L-serine. O-Phospho-L-serine + H2O <=> L-Serine + Orthophosphate (R00582, EC 3.1.3.3). Catalysed by phosphoserine phosphatase: serB (llmg_0567).
- O-Phospho-L-serine <=> 3-Phosphonooxypyruvate. O-Phospho-L-serine + 2-Oxoglutarate <=> 3-Phosphonooxypyruvate + L-Glutamate (R04173, EC 2.6.1.52). Catalysed by phosphoserine aminotransferase: serC (llmg_0565).
- L-Cystathionine <=> L-Homocysteine. L-Cystathionine + H2O <=> L-Homocysteine + Ammonia + Pyruvate (R01286, EC 4.4.1.13). Catalysed by cysteine-S-conjugate beta-lyase: metC (llmg_1776).
- 2-(2'-Methylthio)ethylmalic acid <=> 3-(2'-Methylthio)ethylmalic acid (R08620, EC 4.2.1.170). Catalysed by 3-isopropylmalate/(R)-2-methylmalate dehydratase large subunit: leuC.
- 2-Oxo-5-methylthiopentanoic acid <=> Homomethionine. 2-Oxo-5-methylthiopentanoic acid + L-Amino acid <=> Homomethionine + 2-Oxo acid (R08622, EC 2.6.1.-). Catalysed by branched-chain amino acid aminotransferase: ilvE.
- L-Homocysteine <=> L-Methionine. 5-Methyltetrahydropteroyltri-L-glutamate + L-Homocysteine <=> Tetrahydropteroyltri-L-glutamate + L-Methionine (R04405, EC 2.1.1.14). Catalysed by 5-methyltetrahydropteroyltriglutamate--homocysteine methyltransferase: metE (llmg_1225).
- 2-Phospho-D-glycerate <=> Phosphoenolpyruvate. 2-Phospho-D-glycerate <=> Phosphoenolpyruvate + H2O (R00658, EC 4.2.1.11). Catalysed by enolase 1/2/3: enoA (llmg_0617).
- 2-Phospho-D-glycerate <=> 3-Phospho-D-glycerate (R01518, EC 5.4.2.11). Catalysed by 2,3-bisphosphoglycerate-dependent phosphoglycerate mutase: pmg (llmg_0355), llmg_1894.
- Ammonia <=> Carbamoyl phosphate. ATP + Ammonia + HCO3- <=> ADP + Carbamoyl phosphate + H2O (R00150, EC 2.7.2.2). Catalysed by carbamate kinase: arcC2 (llmg_2309), arcC1 (llmg_2310).
- Ammonia <=> L-Glutamine. L-Glutamine + H2O <=> L-Glutamate + Ammonia (R00256, EC 3.5.1.2, 6.3.5.5). Catalysed by carbamoyl-phosphate synthase large subunit: llmg_1089; carbamoyl-phosphate synthase small subunit: carA; phosphoribosylformylglycinamidine synthase subunit PurQ / glutaminase: purQ (llmg_0975).
- L-Proline <=> (S)-1-Pyrroline-5-carboxylate. L-Proline + NAD+ <=> (S)-1-Pyrroline-5-carboxylate + NADH + H+ (R01248, EC 1.5.1.2). Catalysed by pyrroline-5-carboxylate reductase: proC (llmg_2077).
- L-Proline <=> (S)-1-Pyrroline-5-carboxylate. L-Proline + NADP+ <=> (S)-1-Pyrroline-5-carboxylate + NADPH + H+ (R01251, EC 1.5.1.2). Catalysed by pyrroline-5-carboxylate reductase: proC.
- ATP + Glycerol <=> ADP + sn-Glycerol 3-phosphate (R00847, EC 2.7.1.30). Catalysed by glycerol kinase: glpK (llmg_1099).
- ATP + Glycerone <=> ADP + Glycerone phosphate (R01011, EC 2.7.1.29). Catalysed by triose/dihydroxyacetone kinase / FAD-AMP lyase (cyclizing): dhaK (llmg_0255).
- Phosphatidate <=> CDP-diacylglycerol. CTP + Phosphatidate <=> Diphosphate + CDP-diacylglycerol (R01799, EC 2.7.7.41). Catalysed by phosphatidate cytidylyltransferase: cdsA (llmg_2414).
- Phosphatidate <=> 1-Acyl-sn-glycerol 3-phosphate. Phosphatidate + CoA <=> 1-Acyl-sn-glycerol 3-phosphate + Acyl-CoA (R02241, EC 2.3.1.51). Catalysed by 1-acyl-sn-glycerol-3-phosphate acyltransferase: llmg_0119.
- 1,2-Diacyl-sn-glycerol <=> Phosphatidate. ATP + 1,2-Diacyl-sn-glycerol <=> ADP + Phosphatidate (R02240, EC 2.7.1.107). Catalysed by diacylglycerol kinase (ATP): llmg_0445.
- L-Glutamate 5-semialdehyde <=> L-Glutamyl 5-phosphate. L-Glutamate 5-semialdehyde + Orthophosphate + NADP+ <=> L-Glutamyl 5-phosphate + NADPH + H+ (R03313, EC 1.2.1.41). Catalysed by glutamate-5-semialdehyde dehydrogenase: proA (llmg_0886).
- N-Acetyl-L-glutamate 5-semialdehyde <=> N-Acetyl-L-glutamate 5-phosphate. N-Acetyl-L-glutamate 5-semialdehyde + Orthophosphate + NADP+ <=> N-Acetyl-L-glutamate 5-phosphate + NADPH + H+ (R03443, EC 1.2.1.38). Catalysed by N-acetyl-gamma-glutamyl-phosphate reductase: argC (llmg_1758).
- sn-Glycerol 3-phosphate <=> Glycerone phosphate. sn-Glycerol 3-phosphate + NAD+ <=> Glycerone phosphate + NADH + H+ (R00842, EC 1.1.1.94). Catalysed by glycerol-3-phosphate dehydrogenase (NAD(P)+): gpsA (llmg_1114).
- sn-Glycerol 3-phosphate <=> Glycerone phosphate. sn-Glycerol 3-phosphate + NADP+ <=> Glycerone phosphate + NADPH + H+ (R00844, EC 1.1.1.94). Catalysed by glycerol-3-phosphate dehydrogenase (NAD(P)+): gpsA.
- sn-Glycerol 3-phosphate <=> Glycerone phosphate. sn-Glycerol 3-phosphate + FAD <=> Glycerone phosphate + FADH2 (R00848, EC 1.1.5.3). Catalysed by glycerol-3-phosphate dehydrogenase: glpD (llmg_1098).
- sn-Glycerol 3-phosphate <=> 1-Acyl-sn-glycerol 3-phosphate. Acyl phosphate + sn-Glycerol 3-phosphate <=> 1-Acyl-sn-glycerol 3-phosphate + Orthophosphate (R12241, EC 2.3.1.275). Catalysed by acyl phosphate:glycerol-3-phosphate acyltransferase: llmg_1540.
- D-Ribulose 5-phosphate <=> D-Xylulose 5-phosphate (R01529, EC 5.1.3.1). Catalysed by ribulose-phosphate 3-epimerase: rpe2 (llmg_0957), rpe (llmg_2190).
- 2-Polyprenyl-6-methoxy-1,4-benzoquinone <=> 2-Polyprenyl-3-methyl-6-methoxy-1,4-benzoquinone. 2-Polyprenyl-6-methoxy-1,4-benzoquinone + S-Adenosyl-L-methionine <=> 2-Polyprenyl-3-methyl-6-methoxy-1,4-benzoquinone + S-Adenosyl-L-homocysteine (R08774). Catalysed by demethylmenaquinone methyltransferase / 2-methoxy-6-polyprenyl-1,4-benzoquinol methylase: ubiE.
- D-Fructose 6-phosphate <=> D-Fructose 1,6-bisphosphate. ATP + D-Fructose 6-phosphate <=> ADP + D-Fructose 1,6-bisphosphate (R00756, EC 2.7.1.11). Catalysed by 6-phosphofructokinase 1: pfk (llmg_1118).
- D-Fructose 1,6-bisphosphate <=> Glycerone phosphate + D-Glyceraldehyde 3-phosphate (R01068, EC 4.1.2.13). Catalysed by fructose-bisphosphate aldolase, class II: fbaA (llmg_2167).
- D-Glyceraldehyde 3-phosphate <=> Glycerone phosphate (R01015, EC 5.3.1.1). Catalysed by triosephosphate isomerase (TIM): tpiA (llmg_1424).
- D-Glyceraldehyde 3-phosphate <=> 3-Phospho-D-glyceroyl phosphate. D-Glyceraldehyde 3-phosphate + Orthophosphate + NAD+ <=> 3-Phospho-D-glyceroyl phosphate + NADH + H+ (R01061, EC 1.2.1.12). Catalysed by glyceraldehyde 3-phosphate dehydrogenase (phosphorylating): gapA (llmg_0530), gapB (llmg_2539).
- D-Glyceraldehyde 3-phosphate + D-Fructose 6-phosphate <=> D-Erythrose 4-phosphate + D-Xylulose 5-phosphate. D-Fructose 6-phosphate + D-Glyceraldehyde 3-phosphate <=> D-Erythrose 4-phosphate + D-Xylulose 5-phosphate (R01067, EC 2.2.1.1). Catalysed by transketolase: tkt (llmg_0868).
- D-Glyceraldehyde 3-phosphate + Sedoheptulose 7-phosphate <=> D-Xylulose 5-phosphate + D-Ribose 5-phosphate. Sedoheptulose 7-phosphate + D-Glyceraldehyde 3-phosphate <=> D-Ribose 5-phosphate + D-Xylulose 5-phosphate (R01641, EC 2.2.1.1). Catalysed by transketolase: tkt.
- D-Ribose 5-phosphate <=> 5-Phospho-alpha-D-ribose 1-diphosphate. ATP + D-Ribose 5-phosphate <=> AMP + 5-Phospho-alpha-D-ribose 1-diphosphate (R01049, EC 2.7.6.1). Catalysed by ribose-phosphate pyrophosphokinase: prsA (llmg_1743), prsB (llmg_2046).
- D-Ribose 5-phosphate <=> D-Ribulose 5-phosphate (R01056, EC 5.3.1.6). Catalysed by ribose 5-phosphate isomerase A: rpiA (llmg_2511); ribose 5-phosphate isomerase B: rpiB (llmg_0958).
- D-Fructose 6-phosphate <=> D-Fructose 1,6-bisphosphate. D-Fructose 1,6-bisphosphate + H2O <=> D-Fructose 6-phosphate + Orthophosphate (R00762, EC 3.1.3.11). Catalysed by fructose-1,6-bisphosphatase III: fbp (llmg_0264).
- 2-Oxoadipate <=> Glutaryl-CoA. 2-Oxoadipate + CoA + NAD+ <=> Glutaryl-CoA + CO2 + NADH + H+ (R01933, EC 1.2.1.-). Catalysed by dihydrolipoyl dehydrogenase: pdhD.
- Indole <=> L-Tryptophan. L-Serine + Indole <=> L-Tryptophan + H2O (R00674, EC 4.2.1.20). Catalysed by tryptophan synthase alpha chain: trpA; tryptophan synthase beta chain: trpB.
- L-Arginine <=> L-Citrulline. L-Arginine + H2O <=> L-Citrulline + Ammonia (R00552, EC 3.5.3.6). Catalysed by arginine deiminase: arcA (llmg_2313).
- Prephenate <=> 3-(4-Hydroxyphenyl)pyruvate. Prephenate + NAD+ <=> 3-(4-Hydroxyphenyl)pyruvate + CO2 + NADH + H+ (R01728, EC 1.3.1.12). Catalysed by prephenate dehydrogenase: tyrA (llmg_1927).
- Isocitrate <=> Oxalosuccinate. Isocitrate + NADP+ <=> Oxalosuccinate + NADPH + H+ (R01899, EC 1.1.1.42). Catalysed by isocitrate dehydrogenase: icd (llmg_0637).
- Oxalosuccinate <=> 2-Oxoglutarate. Oxalosuccinate <=> 2-Oxoglutarate + CO2 (R00268, EC 1.1.1.42). Catalysed by isocitrate dehydrogenase: icd.
- alpha-D-Glucose 6-phosphate <=> beta-D-Glucose 6-phosphate (R02739, EC 5.3.1.9). Catalysed by glucose-6-phosphate isomerase: pgiA (llmg_2448).
- beta-D-Glucose 6-phosphate <=> D-Glucono-1,5-lactone 6-phosphate. beta-D-Glucose 6-phosphate + NADP+ <=> D-Glucono-1,5-lactone 6-phosphate + NADPH + H+ (R02736, EC 1.1.1.363, 1.1.1.49). Catalysed by glucose-6-phosphate 1-dehydrogenase: unnamed protein product (llmg_2499).
- D-Glucono-1,5-lactone 6-phosphate <=> 6-Phospho-D-gluconate. D-Glucono-1,5-lactone 6-phosphate + H2O <=> 6-Phospho-D-gluconate (R02035, EC 3.1.1.31). Catalysed by 6-phosphogluconolactonase: llmg_2431.
- 6-Phospho-D-gluconate <=> D-Ribulose 5-phosphate. 6-Phospho-D-gluconate + NADP+ <=> D-Ribulose 5-phosphate + CO2 + NADPH + H+ (R01528, EC 1.1.1.44). Catalysed by 6-phosphogluconate dehydrogenase: gnd (llmg_0586), gntZ (llmg_2469).
- 6-Phospho-D-gluconate <=> D-Ribulose 5-phosphate. 6-Phospho-D-gluconate + NAD+ <=> D-Ribulose 5-phosphate + CO2 + NADH + H+ (R10221, EC 1.1.1.343). Catalysed by 6-phosphogluconate dehydrogenase: gnd, gntZ.
- beta-D-Glucose 6-phosphate <=> D-Glucono-1,5-lactone 6-phosphate. beta-D-Glucose 6-phosphate + NAD+ <=> D-Glucono-1,5-lactone 6-phosphate + NADH + H+ (R10907, EC 1.1.1.363). Catalysed by glucose-6-phosphate 1-dehydrogenase: unnamed protein product.
- alpha-D-Glucose 6-phosphate <=> beta-D-Fructose 6-phosphate (R02740, EC 5.3.1.9). Catalysed by glucose-6-phosphate isomerase: pgiA.
- alpha-D-Glucose 6-phosphate <=> D-Fructose 6-phosphate (R13199, EC 5.3.1.9). Catalysed by glucose-6-phosphate isomerase: pgiA.
- D-Glucose 6-phosphate <=> D-Glucose. ATP + D-Glucose <=> ADP + D-Glucose 6-phosphate (R00299, EC 2.7.1.2). Catalysed by glucokinase: glk (llmg_2299).
- D-Gluconic acid <=> 6-Phospho-D-gluconate. ATP + D-Gluconic acid <=> ADP + 6-Phospho-D-gluconate (R01737, EC 2.7.1.12). Catalysed by gluconokinase: gntK (llmg_2468).
- D-Glucose 6-phosphate <=> D-Fructose 6-phosphate (R00771, EC 5.3.1.9). Catalysed by glucose-6-phosphate isomerase: pgiA.
- 1D-myo-Inositol 3-phosphate <=> myo-Inositol. 1D-myo-Inositol 3-phosphate + H2O <=> myo-Inositol + Orthophosphate (R01187, EC 3.1.3.25). Catalysed by myo-inositol-1(or 4)-monophosphatase: suhB (llmg_0516).
- Starch <=> D-Glucose 1-phosphate. Starch + Orthophosphate <=> Amylose + D-Glucose 1-phosphate (R02111, EC 2.4.1.1). Catalysed by glycogen phosphorylase: glgP (llmg_1871).
- Starch <=> Maltose + Dextrin. Starch <=> Dextrin + Maltose (R02112, EC 3.2.1.1, 3.2.1.133). Catalysed by alpha-amylase: amyY (llmg_0743); cyclomaltodextrinase / maltogenic alpha-amylase / neopullulanase: dexC (llmg_0740).
- Maltodextrin <=> Maltose. Maltodextrin + H2O <=> Maltose (R11262, EC 3.2.1.1, 3.2.1.133). Catalysed by alpha-amylase: amyY; cyclomaltodextrinase / maltogenic alpha-amylase / neopullulanase: dexC.
- L-Homoserine <=> O-Succinyl-L-homoserine. Succinyl-CoA + L-Homoserine <=> CoA + O-Succinyl-L-homoserine (R01777, EC 2.3.1.46). Catalysed by homoserine O-succinyltransferase/O-acetyltransferase: metA (llmg_2182).
- O-Succinyl-L-homoserine <=> Succinate + L-Cystathionine. O-Succinyl-L-homoserine + L-Cysteine <=> L-Cystathionine + Succinate (R03260, EC 2.5.1.48). Catalysed by cystathionine gamma-synthase: metB1 (llmg_2181).
- L-Threonine <=> 2-Oxobutanoate. L-Threonine <=> 2-Oxobutanoate + Ammonia (R00996, EC 4.3.1.19). Catalysed by threonine dehydratase: ilvA.
- Penicillin <=> 6-Aminopenicillanate. Penicillin + H2O <=> Carboxylate + 6-Aminopenicillanate (R02170, EC 3.5.1.11). Catalysed by penicillin V amidase: pacA (llmg_1422).
- Fe-coproporphyrin III <=> Coproporphyrin III. Fe-coproporphyrin III + 2 H+ <=> Coproporphyrin III + Fe2+ (R11329, EC 4.99.1.9). Catalysed by protoporphyrin/coproporphyrin ferrochelatase: hemH.
- Aminofructose 6-phosphate <=> Iminoerythrose 4-phosphate. Aminofructose 6-phosphate + D-Ribose 5-phosphate <=> Iminoerythrose 4-phosphate + Sedoheptulose 7-phosphate (R06590, EC 2.2.1.1). Catalysed by transketolase: tkt.
- AMP <=> ADP. ATP + AMP <=> 2 ADP (R00127, EC 2.7.4.3). Catalysed by adenylate kinase: adk (llmg_2359).
- IMP <=> 1-(5'-Phosphoribosyl)-5-formamido-4-imidazolecarboxamide. IMP + H2O <=> 1-(5'-Phosphoribosyl)-5-formamido-4-imidazolecarboxamide (R01127, EC 3.5.4.10). Catalysed by phosphoribosylaminoimidazolecarboxamide formyltransferase / IMP cyclohydrolase: purH (llmg_0994).
- IMP <=> Xanthosine 5'-phosphate. IMP + NAD+ + H2O <=> Xanthosine 5'-phosphate + NADH + H+ (R01130, EC 1.1.1.205). Catalysed by IMP dehydrogenase: guaB (llmg_0230).
- Xanthosine 5'-phosphate <=> Xanthine. Xanthosine 5'-phosphate + Diphosphate <=> Xanthine + 5-Phospho-alpha-D-ribose 1-diphosphate (R02142, EC 2.4.2.22, 2.4.2.8). Catalysed by hypoxanthine phosphoribosyltransferase: hpt (llmg_0020), hprT (llmg_0993); xanthine phosphoribosyltransferase: xpt (llmg_1346).
- Xanthosine 5'-phosphate <=> Xanthosine. Xanthosine 5'-phosphate + H2O <=> Xanthosine + Orthophosphate (R02719, EC 3.1.3.5). Catalysed by 5'-nucleotidase: nucA (llmg_1479).
- Xanthosine <=> Xanthine. Xanthosine + Orthophosphate <=> Xanthine + alpha-D-Ribose 1-phosphate (R02297, EC 2.4.2.1). Catalysed by purine-nucleoside phosphorylase: deoD (llmg_1599).
- L-Asparagine <=> L-Aspartate. L-Asparagine + H2O <=> L-Aspartate + Ammonia (R00485, EC 3.5.1.1). Catalysed by L-asparaginase: ansB (llmg_1823).
- L-Asparagine <=> L-Aspartate. ATP + L-Aspartate + L-Glutamine + H2O <=> AMP + Diphosphate + L-Asparagine + L-Glutamate (R00578, EC 6.3.5.4). Catalysed by asparagine synthase (glutamine-hydrolysing): asnB (llmg_0372), asnH (llmg_2506).
- N-Acetylornithine <=> L-Ornithine. N-Acetylornithine + H2O <=> Acetate + L-Ornithine (R00669, EC 3.5.1.16). Catalysed by acetylornithine deacetylase: argE (llmg_0536).
- (S)-Lactate <=> Pyruvate. (S)-Lactate + NAD+ <=> Pyruvate + NADH + H+ (R00703, EC 1.1.1.27). Catalysed by L-lactate dehydrogenase: ldhB (llmg_0392), llmg_0475, ldh (llmg_1120), ldhX (llmg_1429).
- Ethanol <=> Acetaldehyde. Ethanol + NAD+ <=> Acetaldehyde + NADH + H+ (R00754, EC 1.1.1.1). Catalysed by acetaldehyde dehydrogenase / alcohol dehydrogenase: adhE (llmg_2432); alcohol dehydrogenase, propanol-preferring: adhA (llmg_1991).
- 5-Phosphoribosylamine <=> 5-Phospho-alpha-D-ribose 1-diphosphate. 5-Phosphoribosylamine + Diphosphate + L-Glutamate <=> L-Glutamine + 5-Phospho-alpha-D-ribose 1-diphosphate + H2O (R01072, EC 2.4.2.14). Catalysed by amidophosphoribosyltransferase: purF (llmg_0977).
- L-Leucine <=> 4-Methyl-2-oxopentanoate. L-Leucine + 2-Oxoglutarate <=> 4-Methyl-2-oxopentanoate + L-Glutamate (R01090, EC 2.6.1.42). Catalysed by branched-chain amino acid aminotransferase: ilvE.
- alpha-D-Glucose <=> beta-D-Glucose (R01602, EC 5.1.3.3). Catalysed by aldose 1-epimerase: galM (llmg_2236).
- beta-D-Glucose <=> beta-D-Glucose 6-phosphate. ATP + beta-D-Glucose <=> ADP + beta-D-Glucose 6-phosphate (R01600, EC 2.7.1.2). Catalysed by glucokinase: glk.
- Apo-[acyl-carrier protein] <=> Acyl-carrier protein. CoA + Apo-[acyl-carrier protein] <=> Adenosine 3',5'-bisphosphate + Acyl-carrier protein (R01625, EC 2.7.8.7). Catalysed by holo-[acyl-carrier protein] synthase: acpS (llmg_1705).
- alpha-D-Glucose <=> alpha-D-Glucose 6-phosphate. ATP + alpha-D-Glucose <=> ADP + alpha-D-Glucose 6-phosphate (R01786, EC 2.7.1.2). Catalysed by glucokinase: glk.
- N-Acetylornithine <=> N-Acetyl-L-glutamate 5-semialdehyde. N-Acetylornithine + 2-Oxoglutarate <=> N-Acetyl-L-glutamate 5-semialdehyde + L-Glutamate (R02283, EC 2.6.1.11). Catalysed by acetylornithine/N-succinyldiaminopimelate aminotransferase: argD (llmg_1756).
- Prunasin <=> Mandelonitrile. Prunasin + H2O <=> Mandelonitrile + D-Glucose (R02558, EC 3.2.1.21). Catalysed by beta-glucosidase: bglX; beta-glucosidase: llmg_1004.
- N6-Acetyl-LL-2,6-diaminoheptanedioate <=> LL-2,6-Diaminoheptanedioate. N6-Acetyl-LL-2,6-diaminoheptanedioate + H2O <=> Acetate + LL-2,6-Diaminoheptanedioate (R02733, EC 3.5.1.47). Catalysed by N-acetyldiaminopimelate deacetylase: hipO1 (llmg_0292).
- (R,R)-Butane-2,3-diol <=> (R)-Acetoin. (R,R)-Butane-2,3-diol + NAD+ <=> (R)-Acetoin + NADH + H+ (R02946, EC 1.1.1.4). Catalysed by (R,R)-butanediol dehydrogenase / meso-butanediol dehydrogenase / diacetyl reductase: butB (llmg_1642); meso-butanediol dehydrogenase / (S,S)-butanediol dehydrogenase / diacetyl reductase: dar, butA.
- Prunasin <=> Amygdalin. Prunasin + D-Glucose <=> Amygdalin + H2O (R02985, EC 3.2.1.21). Catalysed by beta-glucosidase: bglX; beta-glucosidase: llmg_1004.
- (S,S)-Butane-2,3-diol <=> (S)-Acetoin. (S,S)-Butane-2,3-diol + NAD+ <=> (S)-Acetoin + NADH + H+ (R03707, EC 1.1.1.76). Catalysed by meso-butanediol dehydrogenase / (S,S)-butanediol dehydrogenase / diacetyl reductase: dar, butA.
- 5-Phosphoribosylamine <=> 5'-Phosphoribosylglycinamide. ATP + 5-Phosphoribosylamine + Glycine <=> ADP + Orthophosphate + 5'-Phosphoribosylglycinamide (R04144, EC 6.3.4.13). Catalysed by phosphoribosylamine---glycine ligase: purD (llmg_0997).
- 5'-Phosphoribosylglycinamide <=> 5'-Phosphoribosyl-N-formylglycinamide. 10-Formyltetrahydrofolate + 5'-Phosphoribosylglycinamide <=> Tetrahydrofolate + 5'-Phosphoribosyl-N-formylglycinamide (R04325, EC 2.1.2.2). Catalysed by phosphoribosylglycinamide formyltransferase 1: purN (llmg_0988).
- 5'-Phosphoribosyl-N-formylglycinamide <=> 2-(Formamido)-N1-(5'-phosphoribosyl)acetamidine. ATP + 5'-Phosphoribosyl-N-formylglycinamide + L-Glutamine + H2O <=> ADP + Orthophosphate + 2-(Formamido)-N1-(5'-phosphoribosyl)acetamidine + L-Glutamate (R04463, EC 6.3.5.3). Catalysed by phosphoribosylformylglycinamidine synthase subunit PurS: purS (llmg_0974); phosphoribosylformylglycinamidine synthase subunit PurQ / glutaminase: purQ; phosphoribosylformylglycinamidine synthase subunit PurL: purL (llmg_0976).
- 2-(Formamido)-N1-(5'-phosphoribosyl)acetamidine <=> Aminoimidazole ribotide. ATP + 2-(Formamido)-N1-(5'-phosphoribosyl)acetamidine <=> ADP + Orthophosphate + Aminoimidazole ribotide (R04208, EC 6.3.3.1). Catalysed by phosphoribosylformylglycinamidine cyclo-ligase: purM (llmg_0987).
- Aminoimidazole ribotide <=> 5-Carboxyamino-1-(5-phospho-D-ribosyl)imidazole. ATP + Aminoimidazole ribotide + HCO3- <=> ADP + Orthophosphate + 5-Carboxyamino-1-(5-phospho-D-ribosyl)imidazole (R07404, EC 6.3.4.18). Catalysed by 5-(carboxyamino)imidazole ribonucleotide synthase: purK (llmg_1000).
- 5-Carboxyamino-1-(5-phospho-D-ribosyl)imidazole <=> 1-(5-Phospho-D-ribosyl)-5-amino-4-imidazolecarboxylate (R07405, EC 5.4.99.18). Catalysed by 5-(carboxyamino)imidazole ribonucleotide mutase: purE (llmg_0999).
- 1-(5-Phospho-D-ribosyl)-5-amino-4-imidazolecarboxylate <=> 1-(5'-Phosphoribosyl)-5-amino-4-(N-succinocarboxamide)-imidazole. ATP + 1-(5-Phospho-D-ribosyl)-5-amino-4-imidazolecarboxylate + L-Aspartate <=> ADP + Orthophosphate + 1-(5'-Phosphoribosyl)-5-amino-4-(N-succinocarboxamide)-imidazole (R04591, EC 6.3.2.6). Catalysed by phosphoribosylaminoimidazole-succinocarboxamide synthase: purC (llmg_0973).
- 1-(5'-Phosphoribosyl)-5-amino-4-(N-succinocarboxamide)-imidazole <=> 1-(5'-Phosphoribosyl)-5-amino-4-imidazolecarboxamide. 1-(5'-Phosphoribosyl)-5-amino-4-(N-succinocarboxamide)-imidazole <=> Fumarate + 1-(5'-Phosphoribosyl)-5-amino-4-imidazolecarboxamide (R04559, EC 4.3.2.2). Catalysed by adenylosuccinate lyase: purB (llmg_0783).
- 1-(5'-Phosphoribosyl)-5-amino-4-imidazolecarboxamide <=> 1-(5'-Phosphoribosyl)-5-formamido-4-imidazolecarboxamide. 10-Formyltetrahydrofolate + 1-(5'-Phosphoribosyl)-5-amino-4-imidazolecarboxamide <=> Tetrahydrofolate + 1-(5'-Phosphoribosyl)-5-formamido-4-imidazolecarboxamide (R04560, EC 2.1.2.3). Catalysed by phosphoribosylaminoimidazolecarboxamide formyltransferase / IMP cyclohydrolase: purH.
- N6-Acetyl-LL-2,6-diaminoheptanedioate <=> N-Acetyl-L-2-amino-6-oxopimelate. N6-Acetyl-LL-2,6-diaminoheptanedioate + 2-Oxoglutarate <=> N-Acetyl-L-2-amino-6-oxopimelate + L-Glutamate (R04467, EC 2.6.1.-). Catalysed by aminotransferase: araT (llmg_0066).
- 2-Octaprenyl-6-methoxy-1,4-benzoquinone <=> 2-Octaprenyl-3-methyl-6-methoxy-1,4-benzoquinone. 2-Octaprenyl-6-methoxy-1,4-benzoquinone + S-Adenosyl-L-methionine <=> 2-Octaprenyl-3-methyl-6-methoxy-1,4-benzoquinone + S-Adenosyl-L-homocysteine (R04990). Catalysed by demethylmenaquinone methyltransferase / 2-methoxy-6-polyprenyl-1,4-benzoquinol methylase: ubiE.
- meso-2,3-Butanediol <=> (S)-Acetoin. meso-2,3-Butanediol + NAD+ <=> (S)-Acetoin + NADH + H+ (R10504, EC 1.1.1.-). Catalysed by (R,R)-butanediol dehydrogenase / meso-butanediol dehydrogenase / diacetyl reductase: butB.
- meso-2,3-Butanediol <=> (R)-Acetoin. meso-2,3-Butanediol + NAD+ <=> (R)-Acetoin + NADH + H+ (R10505, EC 1.1.1.-). Catalysed by meso-butanediol dehydrogenase / (S,S)-butanediol dehydrogenase / diacetyl reductase: dar, butA.
- Links Sinigrin and Sinigrin-6-phosphate. Sinigrin + Protein N(pi)-phospho-L-histidine <=> Sinigrin-6-phosphate + Protein histidine (R13791, EC 2.7.1.-). Catalysed by beta-glucoside PTS system EIICBA component: llmg_0454, bglP (llmg_1045).
- UDP-glucose <=> D-Glucose 1-phosphate. UTP + D-Glucose 1-phosphate <=> Diphosphate + UDP-glucose (R00289, EC 2.7.7.9). Catalysed by UTP--glucose-1-phosphate uridylyltransferase: galU (llmg_1113).
- D-Fructose <=> D-Fructose 6-phosphate. ATP + D-Fructose <=> ADP + D-Fructose 6-phosphate (R00760, EC 2.7.1.4). Catalysed by fructokinase: scrK (llmg_1006).
- Sucrose <=> D-Fructose. Sucrose + H2O <=> D-Fructose + D-Glucose (R00801, EC 3.2.1.20). Catalysed by alpha-glucosidase: agl (llmg_0744), apu (llmg_1869).
- Enzyme N6-(dihydrolipoyl)lysine + NAD+ <=> Enzyme N6-(lipoyl)lysine + NADH + H+ (R07618, EC 1.8.1.4). Catalysed by dihydrolipoyl dehydrogenase: pdhD.
- Sinigrin-6-phosphate + H2O <=> Allyl isothiocyanate + Sulfate + D-Glucose 6-phosphate (R13792, EC 3.2.1.86). Catalysed by 6-phospho-beta-glucosidase: bglS (llmg_0190), bglA (llmg_0441), ascB (llmg_0751), llmg_0959, llmg_0960, bglH (llmg_1046), bglA2 (llmg_1455), llmg_1738.

[Other genes on the map]
- plsX (llmg_0083): fatty acid/phospholipid synthesis protein plsX [K03621; EC 2.3.1.274]

[Modules complete in this genome]
- Valine/isoleucine biosynthesis, pyruvate => valine / 2-oxobutanoate => isoleucine (M00019)
- Cysteine biosynthesis, serine => cysteine (M00021)
- Tryptophan biosynthesis, chorismate => tryptophan (M00023)
- Riboflavin biosynthesis, plants and bacteria, GTP => riboflavin/FMN/FAD (M00125)
- C10-C20 isoprenoid biosynthesis, bacteria (M00364)
- Histidine biosynthesis, PRPP => histidine (M00026)
- Menaquinone biosynthesis, chorismate (+ polyprenyl-PP) => menaquinol (M00116)
- Threonine biosynthesis, aspartate => homoserine => threonine (M00018)
- dTDP-L-Rha biosynthesis, Glc-1P => dTDP-L-Rha (M00793)

[Related pathways]
- Glycolysis / Gluconeogenesis; Citrate cycle (TCA cycle); Pentose phosphate pathway; Ascorbate and aldarate metabolism; Mycolic acid biosynthesis; Ubiquinone and other terpenoid-quinone biosynthesis; Arginine biosynthesis; Purine metabolism; Alanine, aspartate and glutamate metabolism; Glycine, serine and threonine metabolism; Monobactam biosynthesis; Cysteine and methionine metabolism; Valine, leucine and isoleucine degradation; Valine, leucine and isoleucine biosynthesis; Lysine biosynthesis; Carbapenem biosynthesis; Histidine metabolism; Tryptophan metabolism; Phenylalanine, tyrosine and tryptophan biosynthesis; Novobiocin biosynthesis; Cyanoamino acid metabolism; Starch and sucrose metabolism; Streptomycin biosynthesis; Polyketide sugar unit biosynthesis; Acarbose and validamycin biosynthesis; Glycerophospholipid metabolism; Glyoxylate and dicarboxylate metabolism; Butanoate metabolism; Riboflavin metabolism; Pantothenate and CoA biosynthesis; Porphyrin metabolism; Terpenoid backbone biosynthesis; Biosynthesis of various plant secondary metabolites
